Reactions with no subsystem in Lactobacillus delbrueckii subsp. delbrueckii DSM 20074 = JCM 1012 (part 1 of 2)
Subsystem of Lactobacillus delbrueckii subsp. delbrueckii DSM 20074 = JCM 1012 (Tjmoutinho/Lactobacillus), a genome-scale metabolic model of Lactobacillus delbrueckii subsp. delbrueckii DSM 20074 = JCM 1012. It holds 262 reactions and 184 genes.

- H2O + N-Acyl-L-aspartate ⇌ L-Aspartate + Carboxylic acid in the cytosol. N-Acyl-L-aspartate amidohydrolase (EC 3.5.1.15), encoded by 1423823_._3_._peg_._1834.
- H2O + gly-asp-L ⇌ Glycine + L-Aspartate in the cytosol. aminopeptidase (EC 3.4.13.18), encoded by 1423823_._3_._peg_._446 or 1423823_._3_._peg_._24.
- H2O + Gly-Phe ⇌ Glycine + L-Phenylalanine in the cytosol. Gly-Phe aminopeptidase (EC 3.4.11.2), encoded by 1423823_._3_._peg_._446 or 1423823_._3_._peg_._24.
- H2O + L-alanylglycine ⇌ Glycine + L-Alanine in the cytosol. aminopeptidase (EC 3.4.13.18), encoded by 1423823_._3_._peg_._446 or 1423823_._3_._peg_._24.
- H2O + Gly-Tyr ⇌ Glycine + L-Tyrosine in the cytosol. Gly-Try aminopeptidase (EC 3.4.11.2), encoded by 1423823_._3_._peg_._446 or 1423823_._3_._peg_._24.
- H2O + Gly-Gln ⇌ Glycine + L-Glutamine in the cytosol. aminopeptidase (EC 3.4.13.18), encoded by 1423823_._3_._peg_._446 or 1423823_._3_._peg_._24.
- H2O + Gly-Cys ⇌ Glycine + L-Cysteine in the cytosol. Gly-Cys aminopeptidase (EC 3.4.11.2), encoded by 1423823_._3_._peg_._446 or 1423823_._3_._peg_._24.
- H2O + gly-glu-L ⇌ L-Glutamate + Glycine in the cytosol. methionyl aminopeptidase, encoded by 1423823_._3_._peg_._446 or 1423823_._3_._peg_._24.
- ATP + L-Glutamate + 10-Formyltetrahydrofolate → ADP + Phosphate + H+ + 10-Formyl-THF-L-glutamate in the cytosol. 10-Formyltetrahydrofolate:L-glutamate ligase (ADP-forming) (EC 6.3.2.12, 6.3.2.17), encoded by 1423823_._3_._peg_._622 and 1423823_._3_._peg_._622.
- H2O + ala-L-glu-L ⇌ L-Glutamate + L-Alanine in the cytosol. methionyl aminopeptidase, encoded by 1423823_._3_._peg_._446 or 1423823_._3_._peg_._24.
- ATP + L-Glutamate + H+ ⇌ ADP + L-Glutamyl 1-phosphate in the cytosol. ATP:L-glutamate 1-phosphotransferase (EC 2.7.2.13), encoded by 1423823_._3_._peg_._917.
- 41.2914 ATP + 0.00793966 NAD + 0.00793966 NADP + 0.00793966 CoA + 0.00793966 FAD + 0.00793966 Pyridoxal phosphate + 0.00793966 S-Adenosyl-L-methionine + 0.261005 L-Glutamate + 0.00793966 Heme + 0.00793966 Mn2+ + 0.409331 Glycine + 0.00793966 Zn2+ + 0.267561 L-Alanine + 0.0424026 GTP + 0.323695 L-Lysine + 0.148326 L-Aspartate + 0.00793966 GSH + 0.00793966 Sulfate + 0.193398 L-Arginine + 0.0261242 CTP + 0.261005 L-Glutamine + 0.216753 L-Serine + 0.00793966 TPP + 0.00793966 Cu2+ + 0.113498 L-Methionine + 0.0282247 UTP + 0.00793966 Ca2+ + 0.0544956 L-Tryptophan + 0.176189 L-Phenylalanine + 41.257 H+ + 0.11104 L-Tyrosine + 0.056954 L-Cysteine + 0.00793966 Tetrahydrofolate + 0.00793966 Cl- + 0.34746 L-Leucine + 0.0134555 dATP + 0.00793966 Putrescine + 0.0819482 L-Histidine + 0.161028 L-Proline + 0.148326 L-Asparagine + 0.00793966 Co2+ + 0.307716 L-Valine + 0.186842 L-Threonine + 0.00793966 Calomide + 0.00793966 10-Formyltetrahydrofolate + 0.00793966 K+ + 0.00793966 Riboflavin + 0.0134179 dGTP + 0.00793966 Mg + 0.00793966 Spermidine + 0.270429 L-Isoleucine + 0.00793966 5-Methyltetrahydrofolate + 0.0134179 dCTP + 0.0134555 TTP + 0.00793966 Siroheme + 0.00180606 Bactoprenyl diphosphate + 0.00793966 Fe2+ + 0.00793966 fe3 + 0.00180606 tcam + 0.00793966 ACP + 0.00793966 2-Demethylmenaquinone 8 + 0.00793966 Menaquinone 8 + 0.00858713 phosphatidylethanolamine dioctadecanoyl + 0.00858713 Phosphatidylglycerol dioctadecanoyl + 0.00793966 Ubiquinone-8 + 0.00180606 Peptidoglycan polymer (n subunits) + 0.00180606 glycerol teichoic acid (n=45), linked, unsubstituted + 0.00180606 glycerol teichoic acid (n=45), linked, D-ala substituted + 0.00180606 glycerol teichoic acid (n=45), linked, glucose substituted + 0.00858713 Diisoheptadecanoylphosphatidylethanolamine + 0.00858713 Dianteisoheptadecanoylphosphatidylethanolamine + 0.00858713 Diisoheptadecanoylphosphatidylglycerol + 0.00858713 Dianteisoheptadecanoylphosphatidylglycerol + 0.00180606 Stearoyllipoteichoic acid (n=24), linked, unsubstituted + 0.00180606 Isoheptadecanoyllipoteichoic acid (n=24), linked, unsubstituted + 0.00180606 Anteisoheptadecanoyllipoteichoic acid (n=24), linked, unsubstituted + 0.00180606 Stearoyllipoteichoic acid (n=24), linked, glucose substituted + 0.00180606 Isoheptadecanoyllipoteichoic acid (n=24), linked, glucose substituted + 0.00180606 Anteisoheptadecanoyllipoteichoic acid (n=24), linked, glucose substituted + 0.00180606 Stearoyllipoteichoic acid (n=24), linked, N-acetyl-D-glucosamine + 0.00180606 Isoheptadecanoyllipoteichoic acid (n=24), linked, N-acetyl-D-glucosamine + 0.00180606 Anteisoheptadecanoyllipoteichoic acid (n=24), linked, N-acetyl-D-glucosamine + 0.00180606 Stearoyllipoteichoic acid (n=24), linked, D-alanine substituted + 0.00180606 Isoheptadecanoyllipoteichoic acid (n=24), linked, D-alanine substituted + 0.00180606 Anteisoheptadecanoyllipoteichoic acid (n=24), linked, D-alanine substituted + 0.00858713 Stearoylcardiolipin (B. subtilis) + 0.00858713 Isoheptadecanoylcardiolipin (B. subtilis) + 0.00858713 Anteisoheptadecanoylcardiolipin (B. subtilis) + Protein biosynthesis + DNA replication + RNA transcription → 45.354 H2O + 41.257 ADP + 41.2491 Phosphate + 0.184893 PPi + 0.00793966 Dimethylbenzimidazole + 0.00793966 Cobinamide + Biomass + 0.00793966 apo-ACP + 0.00722423 Peptidoglycan polymer (n-1 subunits) in the cytosol. GramPositiveBiomass auto biomass, no gene assigned.
- Undecaprenyl-diphospho-N-acetylmuramoyl--N-acetylglucosamine-L-ala-D-glu-meso-2-6-diaminopimeloyl-D-ala-D-ala + Peptidoglycan polymer (n-1 subunits) ⇌ Bactoprenyl diphosphate + Peptidoglycan polymer (n subunits) in the cytosol. Peptidoglycan subunit synthesis, encoded by 1423823_._3_._peg_._1088 or 1423823_._3_._peg_._157.
- Prenol-45n teichoic acid-alanine substituted + Peptidoglycan polymer (n-1 subunits) → H+ + Undecaprenylphosphate + glycerol teichoic acid (n=45), linked, D-ala substituted in the cytosol. Teichoic acid (D-alanine substituted) export (EC 3.6.3.40), no gene assigned.
- Prenol-45n teichoic acid-glucose substituted + Peptidoglycan polymer (n-1 subunits) → H+ + Undecaprenylphosphate + glycerol teichoic acid (n=45), linked, glucose substituted in the cytosol. Teichoic acid (glucose substituted) export (EC 3.6.3.40), no gene assigned.
- Prenol-45n teichoic acid + Peptidoglycan polymer (n-1 subunits) → H+ + Undecaprenylphosphate + glycerol teichoic acid (n=45), linked, unsubstituted in the cytosol. Teichoic acid (unsubstituted) export (EC 3.6.3.40), no gene assigned.
- H2O + ala-L-Thr-L ⇌ L-Alanine + L-Threonine in the cytosol. methionyl aminopeptidase, encoded by 1423823_._3_._peg_._446 or 1423823_._3_._peg_._24.
- H2O + Ala-Gln ⇌ L-Alanine + L-Glutamine in the cytosol. aminopeptidase (EC 3.4.13.18), encoded by 1423823_._3_._peg_._446 or 1423823_._3_._peg_._24.
- H2O + ala-L-asp-L ⇌ L-Alanine + L-Aspartate in the cytosol. aminopeptidase (EC 3.4.13.18), encoded by 1423823_._3_._peg_._446 or 1423823_._3_._peg_._24.
- H2O + Ala-His ⇌ L-Alanine + L-Histidine in the cytosol. aminopeptidase (EC 3.4.13.18), encoded by 1423823_._3_._peg_._446 or 1423823_._3_._peg_._24.
- H2O + H+ + met-L-ala-L ⇌ L-Alanine + L-Methionine in the cytosol. methionyl aminopeptidase, encoded by 1423823_._3_._peg_._446 or 1423823_._3_._peg_._24.
- H2O + Gly-Met ⇌ Glycine + L-Methionine in the cytosol. aminopeptidase (EC 3.4.13.18), encoded by 1423823_._3_._peg_._446 or 1423823_._3_._peg_._24.
- H2O + Gly-Leu ⇌ Glycine + L-Leucine in the cytosol. Gly-Leu aminopeptidase (EC 3.4.11.2), encoded by 1423823_._3_._peg_._446 or 1423823_._3_._peg_._24.
- H2O + Glycodeoxycholate ⇌ Glycine + Deoxycholate in the cytosol. Glycodeoxycholate amidohydrolase (EC 3.5.1.24), encoded by 1423823_._3_._peg_._1810 or 1423823_._3_._peg_._271.
- H2O + gly-asn-L ⇌ Glycine + L-Asparagine in the cytosol. methionyl aminopeptidase, encoded by 1423823_._3_._peg_._446 or 1423823_._3_._peg_._24.
- H2O + Taurodeoxycholate ⇌ Taurine + Deoxycholate in the cytosol. Taurodeoxycholate amidohydrolase (EC 3.5.1.24), encoded by 1423823_._3_._peg_._1810 or 1423823_._3_._peg_._271.
- ATP + L-Tyrosine + L-Cysteine + 1-deoxy-D-xylulose5-phosphate → H2O + CO2 + PPi + AMP + L-Alanine + 2 H+ + 4-Methyl-5--2-phosphoethyl-thiazole + 4-Hydroxy-benzylalcohol in the cytosol. thiazole phosphate synthesis, encoded by 1423823_._3_._peg_._649.
- Succinate + H+ + Cystathionine ⇌ L-Cysteine + O-Succinyl-L-homoserine in the cytosol. O-Succinyl-L-homoserine succinate-lyase (adding cysteine) (EC 2.5.1.48), encoded by 1423823_._3_._peg_._20.
- H2O + O-Acylcarnitine ⇌ Carboxylic acid + H+ + Carnitine in the cytosol. O-Acylcarnitine acylhydrolase (EC 3.1.1.28), encoded by 1423823_._3_._peg_._961.
- 24 CDPglycerol + Diglucosyl-1,2 diisohexadecanoylglycerol ⇌ 24 CMP + 24 H+ + Isohexadecanoyllipoteichoic acid (n=24), linked, unsubstituted in the cytosol. isohexadecanoyl-lipoteichoic acid synthesis (n=24), linked, unsubstituted (EC 2.7.8.12), encoded by 1423823_._3_._peg_._1822.
- 24 ATP + 24 D-Alanine + Isohexadecanoyllipoteichoic acid (n=24), linked, unsubstituted → 24 PPi + 24 AMP + 48 H+ + Isohexadecanoyllipoteichoic acid (n=24), linked, D-alanine substituted in the cytosol. isohexadecanoyl-lipoteichoic acid synthesis (n=24), unlinked, D-alanine substituted, encoded by 1423823_._3_._peg_._1767.
- 24 UDP-glucose + Isohexadecanoyllipoteichoic acid (n=24), linked, unsubstituted ⇌ 24 UDP + Isohexadecanoyllipoteichoic acid (n=24), linked, glucose substituted in the cytosol. isohexadecanoyl-lipoteichoic acid synthesis (n=24), linked, glucose substituted (EC 2.4.1.52), encoded by 1423823_._3_._peg_._1819.
- CoA + Myristoyl-ACP ⇌ Myristoyl-CoA + ACP in the cytosol. [Acyl-carrier-protein] acetyltransferase, encoded by 1423823_._3_._peg_._1306.
- CoA + H+ + Octodecanoyl-ACP ⇌ strcoa + ACP in the cytosol. stearyl-ACP:[acyl-carrier-protein] transferase (EC 2.3.1.3), encoded by 1423823_._3_._peg_._1306.
- CoA + 2 H+ + 13-methyl-tetra-decanoyl-ACP ⇌ fa3coa + ACP in the cytosol. 13-methyl-tetra-decanoyl-ACP:[acyl-carrier-protein] transferase (EC 2.3.1.0), encoded by 1423823_._3_._peg_._1306.
- 2-Methylbutyryl-CoA + ACP ⇌ CoA + H+ + 2-methylbutyryl-ACP in the cytosol. 2-methylbutanoyl-CoA:[acyl-carrier-protein] transferase (EC 2.3.1.0), encoded by 1423823_._3_._peg_._1306.
- Malonyl-acyl-carrierprotein- + 2-methylbutyryl-ACP → CO2 + ACP + 4-methyl-3-oxo-hexanoyl-ACP in the cytosol. 4-methyl-3-oxo-hexanoyl-ACP:malonyl-[acyl-carrier-protein] C-acyltransferase (decarboxylating) (EC 2.3.1.0), encoded by 1423823_._3_._peg_._1304 and 1423823_._3_._peg_._786.
- Isobutyryl-CoA + ACP ⇌ CoA + H+ + isobutyryl-ACP in the cytosol. 2-methylpropionyl-CoA:[acyl-carrier-protein] transferase (EC 2.3.1.0), encoded by 1423823_._3_._peg_._1306.
- Malonyl-acyl-carrierprotein- + isobutyryl-ACP → CO2 + ACP + 4-methyl-3-oxo-pentanoyl-ACP in the cytosol. 2-methylpropionyl-ACP:malonyl-[acyl-carrier-protein] C-acyltransferase (decarboxylating) (EC 2.3.1.0), encoded by 1423823_._3_._peg_._1304 and 1423823_._3_._peg_._786.
- CoA + 2 H+ + 14-methyl-hexa-decanoyl-ACP ⇌ fa12coa + ACP in the cytosol. 14-methyl-hexa-decanoyl-ACP:[acyl-carrier-protein] transferase (EC 2.3.1.0), encoded by 1423823_._3_._peg_._1306.
- fa12coa + 1-anteisoheptadecanoyl-sn-glycerol 3-phosphate → CoA + H+ + 1,2-dianteisoheptadecanoyl-sn-glycerol 3-phosphate in the cytosol. anteisoheptadecanoyl-1-acylglycerol-3-phosphate O-acyltransferase (EC 2.3.1.51), no gene assigned.
- CTP + 1,2-dianteisoheptadecanoyl-sn-glycerol 3-phosphate ⇌ PPi + H+ + CDP-1,2-dianteisoheptadecanoylglycerol in the cytosol. anteisoheptadecanoyl-phosphatidate cytidylyltransferase (EC 2.7.7.41), encoded by 1423823_._3_._peg_._101.
- Glycerol-3-phosphate + CDP-1,2-dianteisoheptadecanoylglycerol ⇌ CMP + Dianteisoheptadecanoylphosphatidylglycerophosphate in the cytosol. anteisoheptadecanoyl-CDPdiacylglycerol:sn-glycerol-3-phosphate 3-phosphatidyltransferase (EC 2.7.8.5), encoded by 1423823_._3_._peg_._950.
- H2O + Dianteisoheptadecanoylphosphatidylglycerophosphate → Phosphate + H+ + Dianteisoheptadecanoylphosphatidylglycerol in the cytosol. anteisoheptadecanoyl-Phosphatidylglycerophosphate phosphohydrolase (EC 3.1.3.27), no gene assigned.
- 2 Dianteisoheptadecanoylphosphatidylglycerol → Glycerol + Anteisoheptadecanoylcardiolipin (B. subtilis) in the cytosol. anteisoheptadecanoyl-cardiolipin synthase, no gene assigned.
- H2O + Glycerophosphoglycerol ⇌ H+ + Glycerol-3-phosphate + Glycerol in the cytosol. Glycerophosphodiester phosphodiesterase (Glycerophosphoglycerol) (EC 3.1.4.46), encoded by 1423823_._3_._peg_._1109.
- Glycerol-3-phosphate + CDP-1,2-diisopentadecanoylglycerol ⇌ CMP + Diisopentadecanoylphosphatidylglycerophosphate in the cytosol. isopentadecanoyl-CDPdiacylglycerol:sn-glycerol-3-phosphate 3-phosphatidyltransferase (EC 2.7.8.5), encoded by 1423823_._3_._peg_._950.
- Glycerol-3-phosphate + CDP-1,2-dianteisopentadecanoylglycerol ⇌ CMP + Dianteisopentadecanoylphosphatidylglycerophosphate in the cytosol. anteisopentadecanoyl-CDPdiacylglycerol:sn-glycerol-3-phosphate 3-phosphatidyltransferase (EC 2.7.8.5), encoded by 1423823_._3_._peg_._950.
- Glycerol-3-phosphate + CDP-1,2-dihexadecanoylglycerol ⇌ CMP + Phosphatidylglycerophosphate dihexadecanoyl in the cytosol. Phosphatidylglycerol synthase (n-C16:0) (EC 2.7.8.5), encoded by 1423823_._3_._peg_._950.
- Glycerol-3-phosphate + CDP-1,2-dioctadec-11-enoylglycerol ⇌ CMP + Phosphatidylglycerophosphate dioctadec-11-enoyl in the cytosol. Phosphatidylglycerol synthase (n-C18:1) (EC 2.7.8.5), encoded by 1423823_._3_._peg_._950.
- Glycerol-3-phosphate + CDP-1,2-diisohexadecanoylglycerol ⇌ CMP + Diisohexadecanoylphosphatidylglycerophosphate in the cytosol. isohexadecanoyl-CDPdiacylglycerol:sn-glycerol-3-phosphate 3-phosphatidyltransferase (EC 2.7.8.5), encoded by 1423823_._3_._peg_._950.
- Glycerol-3-phosphate + CDP-1,2-dioctadecanoylglycerol ⇌ CMP + Phosphatidylglycerophosphate dioctadecanoyl in the cytosol. Phosphatidylglycerol synthase (n-C18:0) (EC 2.7.8.5), encoded by 1423823_._3_._peg_._950.
- Glycerol-3-phosphate + CDP-1,2-ditetradec-7-enoylglycerol ⇌ CMP + Phosphatidylglycerophosphate ditetradec-7-enoyl in the cytosol. Phosphatidylglycerol synthase (n-C14:1) (EC 2.7.8.5), encoded by 1423823_._3_._peg_._950.
- Glycerol-3-phosphate + CDP-1,2-ditetradecanoylglycerol ⇌ CMP + Phosphatidylglycerophosphate ditetradecanoyl in the cytosol. Phosphatidylglycerol synthase (n-C14:0) (EC 2.7.8.5), encoded by 1423823_._3_._peg_._950.
- Glycerol-3-phosphate + CDP-1,2-diisoheptadecanoylglycerol ⇌ CMP + Diisoheptadecanoylphosphatidylglycerophosphate in the cytosol. isoheptadecanoyl-CDPdiacylglycerol:sn-glycerol-3-phosphate 3-phosphatidyltransferase (EC 2.7.8.5), encoded by 1423823_._3_._peg_._950.
- H2O + Diisoheptadecanoylphosphatidylglycerophosphate → Phosphate + H+ + Diisoheptadecanoylphosphatidylglycerol in the cytosol. isoheptadecanoyl-Phosphatidylglycerophosphate phosphohydrolase (EC 3.1.3.27), no gene assigned.
- 2 Diisoheptadecanoylphosphatidylglycerol → Glycerol + Isoheptadecanoylcardiolipin (B. subtilis) in the cytosol. isoheptadecanoyl-cardiolipin synthase, no gene assigned.
- Glycerol-3-phosphate + CDP-1,2-diisotetradecanoylglycerol ⇌ CMP + Diisotetradecanoylphosphatidylglycerophosphate in the cytosol. isotetradecanoyl-CDPdiacylglycerol:sn-glycerol-3-phosphate 3-phosphatidyltransferase (EC 2.7.8.5), encoded by 1423823_._3_._peg_._950.
- Glycerol-3-phosphate + CDP-1,2-didodecanoylglycerol ⇌ CMP + Phosphatidylglycerophosphate didodecanoyl in the cytosol. Phosphatidylglycerol synthase (n-C12:0) (EC 2.7.8.5), encoded by 1423823_._3_._peg_._950.
- Glycerol-3-phosphate + CDP-1,2-dihexadec-9-enoylglycerol ⇌ CMP + Phosphatidylglycerophosphate dihexadec-9-enoyl in the cytosol. Phosphatidylglycerol synthase (n-C16:1) (EC 2.7.8.5), encoded by 1423823_._3_._peg_._950.
- 2 H+ + Glycerol-3-phosphate + ocdca → H2O + 2-octadecanoyl-sn-glycerol 3-phosphate in the cytosol. Lysophospholipase L2 (2-acylglycerophosphotidate, n-C18:0) (EC 3.1.1.5), no gene assigned.
- H+ + ocdca + 2-octadecanoyl-sn-glycerol 3-phosphate → H2O + 1,2-dioctadecanoyl-sn-glycerol 3-phosphate in the cytosol. Phospholipase A1 (phosphatidate, n-C18:0) (periplasm) (EC 3.1.1.32), no gene assigned.
- CTP + 1,2-dioctadecanoyl-sn-glycerol 3-phosphate ⇌ PPi + H+ + CDP-1,2-dioctadecanoylglycerol in the cytosol. CDP-diacylglycerol synthetase (n-C18:0) (EC 2.7.7.41), encoded by 1423823_._3_._peg_._101.
- ADP + 1,2-dioctadecanoyl-sn-glycerol 3-phosphate → ATP + 1,2-Diacyl-sn-glycerol dioctadecanoyl in the cytosol. diacylglycerol kinase (n-C18:0) (EC 2.7.1.107), no gene assigned.
- UDP-glucose + 1,2-Diacyl-sn-glycerol dioctadecanoyl → UDP + Monoglucosyl-1,2 distearoylglycerol in the cytosol. stearoyl-UDP-glucosyltransferase (monoglucosyl), no gene assigned.
- UDP-glucose + Monoglucosyl-1,2 distearoylglycerol → UDP + Diglucosyl-1,2 distearoylglycerol in the cytosol. stearoyl-UDP-glucosyltransferase (diglucosyl), no gene assigned.
- 24 CDPglycerol + Diglucosyl-1,2 distearoylglycerol ⇌ 24 CMP + 24 H+ + Stearoyllipoteichoic acid (n=24), linked, unsubstituted in the cytosol. stearoyl-lipoteichoic acid synthesis (n=24), linked, unsubstituted (EC 2.7.8.12), encoded by 1423823_._3_._peg_._1822.
- 24 UDP-glucose + Stearoyllipoteichoic acid (n=24), linked, unsubstituted ⇌ 24 UDP + Stearoyllipoteichoic acid (n=24), linked, glucose substituted in the cytosol. stearoyl-lipoteichoic acid synthesis (n=24), linked, glucose substituted (EC 2.4.1.52), encoded by 1423823_._3_._peg_._1819.
- 24 ATP + 24 D-Alanine + Stearoyllipoteichoic acid (n=24), linked, unsubstituted → 24 PPi + 24 AMP + 48 H+ + Stearoyllipoteichoic acid (n=24), linked, D-alanine substituted in the cytosol. stearoyl-lipoteichoic acid synthesis (n=24), unlinked, D-alanine substituted, encoded by 1423823_._3_._peg_._1767.
- 24 UDP-N-acetylglucosamine + Stearoyllipoteichoic acid (n=24), linked, unsubstituted → 24 UDP + Stearoyllipoteichoic acid (n=24), linked, N-acetyl-D-glucosamine in the cytosol. stearoyl-lipoteichoic acid synthesis (n=24), linked, N-acetylglucosamine substituted (EC 2.7.8.-), no gene assigned.
- Glycerol-3-phosphate + fa12coa → CoA + 1-anteisoheptadecanoyl-sn-glycerol 3-phosphate in the cytosol. anteisoheptadecanoyl-glycerol-3-phosphate O-acyltransferase (EC 2.3.1.15), no gene assigned.
- Glycerol-3-phosphate + fa11coa → CoA + 1-isoheptadecanoyl-sn-glycerol 3-phosphate in the cytosol. isoheptadecanoyl-glycerol-3-phosphate O-acyltransferase (EC 2.3.1.15), no gene assigned.
- fa11coa + 1-isoheptadecanoyl-sn-glycerol 3-phosphate → CoA + H+ + 1,2-diisoheptadecanoyl-sn-glycerol 3-phosphate in the cytosol. isoheptadecanoyl-1-acylglycerol-3-phosphate O-acyltransferase (EC 2.3.1.51), no gene assigned.
- CTP + 1,2-diisoheptadecanoyl-sn-glycerol 3-phosphate ⇌ PPi + H+ + CDP-1,2-diisoheptadecanoylglycerol in the cytosol. isoheptadecanoyl-phosphatidate cytidylyltransferase (EC 2.7.7.41), encoded by 1423823_._3_._peg_._101.
- L-Serine + CDP-1,2-diisoheptadecanoylglycerol → CMP + 2 H+ + Diisoheptadecanoylphosphatidylserine in the cytosol. isoheptadecanoyl-CDPdiacylglycerol-serine O-phosphatidyltransferase (EC 2.7.8.8), no gene assigned.
- 2 H+ + Diisoheptadecanoylphosphatidylserine → CO2 + Diisoheptadecanoylphosphatidylethanolamine in the cytosol. isoheptadecanoyl-phosphatidylserine decarboxylase (EC 4.1.1.65), no gene assigned.
- H2O + 1,2-diisoheptadecanoyl-sn-glycerol 3-phosphate → Phosphate + H+ + 1,2-Diisoheptadecanoyl-sn-glycerol in the cytosol. isoheptadecanoyl-phosphatidic acid phosphatase (EC 3.1.3.4), no gene assigned.
- UDP-glucose + 1,2-Diisoheptadecanoyl-sn-glycerol → UDP + Monoglucosyl-1,2 diisoheptadecanoylglycerol in the cytosol. isoheptadecanoyl-UDP-glucosyltransferase (monoglucosyl), no gene assigned.
- UDP-glucose + Monoglucosyl-1,2 diisoheptadecanoylglycerol → UDP + Diglucosyl-1,2 diisoheptadecanoylglycerol in the cytosol. isoheptadecanoyl-UDP-glucosyltransferase (diglucosyl), no gene assigned.
- 24 CDPglycerol + Diglucosyl-1,2 diisoheptadecanoylglycerol ⇌ 24 CMP + 24 H+ + Isoheptadecanoyllipoteichoic acid (n=24), linked, unsubstituted in the cytosol. isoheptadecanoyl-lipoteichoic acid synthesis (n=24), linked, unsubstituted (EC 2.7.8.12), encoded by 1423823_._3_._peg_._1822.
- 24 UDP-glucose + Isoheptadecanoyllipoteichoic acid (n=24), linked, unsubstituted ⇌ 24 UDP + Isoheptadecanoyllipoteichoic acid (n=24), linked, glucose substituted in the cytosol. isoheptadecanoyl-lipoteichoic acid synthesis (n=24), linked, glucose substituted (EC 2.4.1.52), encoded by 1423823_._3_._peg_._1819.
- 24 ATP + 24 D-Alanine + Isoheptadecanoyllipoteichoic acid (n=24), linked, unsubstituted → 24 PPi + 24 AMP + 48 H+ + Isoheptadecanoyllipoteichoic acid (n=24), linked, D-alanine substituted in the cytosol. isoheptadecanoyl-lipoteichoic acid synthesis (n=24), unlinked, D-alanine substituted, encoded by 1423823_._3_._peg_._1767.
- 24 UDP-N-acetylglucosamine + Isoheptadecanoyllipoteichoic acid (n=24), linked, unsubstituted → 24 UDP + Isoheptadecanoyllipoteichoic acid (n=24), linked, N-acetyl-D-glucosamine in the cytosol. isoheptadecanoyl-lipoteichoic acid synthesis (n=24), linked, N-acetylglucosamine substituted (EC 2.7.8.-), no gene assigned.
- L-Serine + CDP-1,2-dianteisoheptadecanoylglycerol → CMP + 2 H+ + Dianteisoheptadecanoylphosphatidylserine in the cytosol. anteisoheptadecanoyl-CDPdiacylglycerol-serine O-phosphatidyltransferase (EC 2.7.8.8), no gene assigned.
- 2 H+ + Dianteisoheptadecanoylphosphatidylserine → CO2 + Dianteisoheptadecanoylphosphatidylethanolamine in the cytosol. anteisoheptadecanoyl-phosphatidylserine decarboxylase (EC 4.1.1.65), no gene assigned.
- H2O + 1,2-dianteisoheptadecanoyl-sn-glycerol 3-phosphate → Phosphate + H+ + 1,2-Dianteisoheptadecanoyl-sn-glycerol in the cytosol. anteisoheptadecanoyl-phosphatidic acid phosphatase (EC 3.1.3.4), no gene assigned.
- UDP-glucose + 1,2-Dianteisoheptadecanoyl-sn-glycerol → UDP + Monoglucosyl-1,2 dianteisoheptadecanoylglycerol in the cytosol. anteisoheptadecanoyl-UDP-glucosyltransferase (monoglucosyl), no gene assigned.
- UDP-glucose + Monoglucosyl-1,2 dianteisoheptadecanoylglycerol → UDP + Diglucosyl-1,2 dianteisoheptadecanoylglycerol in the cytosol. anteisoheptadecanoyl-UDP-glucosyltransferase (diglucosyl), no gene assigned.
- 24 CDPglycerol + Diglucosyl-1,2 dianteisoheptadecanoylglycerol ⇌ 24 CMP + 24 H+ + Anteisoheptadecanoyllipoteichoic acid (n=24), linked, unsubstituted in the cytosol. anteisoheptadecanoyl-lipoteichoic acid synthesis (n=24), linked, unsubstituted (EC 2.7.8.12), encoded by 1423823_._3_._peg_._1822.
- 24 UDP-glucose + Anteisoheptadecanoyllipoteichoic acid (n=24), linked, unsubstituted ⇌ 24 UDP + Anteisoheptadecanoyllipoteichoic acid (n=24), linked, glucose substituted in the cytosol. anteisoheptadecanoyl-lipoteichoic acid synthesis (n=24), linked, glucose substituted (EC 2.4.1.52), encoded by 1423823_._3_._peg_._1819.
- 24 ATP + 24 D-Alanine + Anteisoheptadecanoyllipoteichoic acid (n=24), linked, unsubstituted → 24 PPi + 24 AMP + 48 H+ + Anteisoheptadecanoyllipoteichoic acid (n=24), linked, D-alanine substituted in the cytosol. anteisoheptadecanoyl-lipoteichoic acid synthesis (n=24), unlinked, D-alanine substituted, encoded by 1423823_._3_._peg_._1767.
- 24 UDP-N-acetylglucosamine + Anteisoheptadecanoyllipoteichoic acid (n=24), linked, unsubstituted → 24 UDP + Anteisoheptadecanoyllipoteichoic acid (n=24), linked, N-acetyl-D-glucosamine in the cytosol. anteisoheptadecanoyl-lipoteichoic acid synthesis (n=24), linked, N-acetylglucosamine substituted (EC 2.7.8.-), no gene assigned.
- CoA + 2 H+ + 12-methyl-tetra-decanoyl-ACP ⇌ fa4coa + ACP in the cytosol. 12-methyl-tetra-decanoyl-ACP:[acyl-carrier-protein] transferase (EC 2.3.1.0), encoded by 1423823_._3_._peg_._1306.
- CoA + 2 H+ + 12-methyl-tridecanoyl-ACP ⇌ fa1coa + ACP in the cytosol. 12-methyl-tridecanoyl-ACP:[acyl-carrier-protein] transferase (EC 2.3.1.0), encoded by 1423823_._3_._peg_._1306.
- CoA + 2 H+ + 15-methyl-hexa-decanoyl-ACP ⇌ fa11coa + ACP in the cytosol. 15-methyl-hexa-decanoyl-ACP:[acyl-carrier-protein] transferase (EC 2.3.1.0), encoded by 1423823_._3_._peg_._1306.
- CoA + 2 H+ + 14-methyl-pentadecanoyl-ACP ⇌ fa6coa + ACP in the cytosol. 14-methyl-pentadecanoyl-ACP:[acyl-carrier-protein] transferase (EC 2.3.1.0), encoded by 1423823_._3_._peg_._1306.
- Isovaleryl-CoA + ACP ⇌ CoA + H+ + isovaleryl-ACP in the cytosol. 3-methylbutanoyl-CoA:[acyl-carrier-protein] transferase (EC 2.3.1.0), encoded by 1423823_._3_._peg_._1306.
- Malonyl-acyl-carrierprotein- + isovaleryl-ACP → CO2 + ACP + 5-methyl-3-oxo-hexanoyl-ACP in the cytosol. 3-methylbutanoyl-ACP:malonyl-[acyl-carrier-protein] C-acyltransferase (decarboxylating) (EC 2.3.1.0), encoded by 1423823_._3_._peg_._1304 and 1423823_._3_._peg_._786.
- NADPH + H+ + 5-methyl-3-oxo-hexanoyl-ACP → NADP + 5-methyl-3-hydroxy-hexanoyl-ACP in the cytosol. 5-methyl-3-oxo-hexanoyl-ACP:NADP+ oxidoreductase (EC 1.1.1.0), no gene assigned.
- 5-methyl-3-hydroxy-hexanoyl-ACP → H2O + 5-methyl-trans-hex-2-enoyl-ACP in the cytosol. 5-methyl-3-hydroxy-hexanoyl-ACP hydro-lyase (EC 4.2.1.0), no gene assigned.
- NADH + H+ + 5-methyl-trans-hex-2-enoyl-ACP → NAD + 5-methyl-hexanoyl-ACP in the cytosol. 5-methyl-trans-hex-2-enoyl-ACP:NAD+ oxidoreductase (A-specific) (EC 1.3.1.0), encoded by 1423823_._3_._peg_._1298.
- Malonyl-acyl-carrierprotein- + 5-methyl-hexanoyl-ACP → CO2 + ACP + 7-methyl-3-oxo-octanoyl-ACP in the cytosol. 5-methyl-hexanoyl-ACP:malonyl-[acyl-carrier-protein] C-acyltransferase (decarboxylating) (EC 2.3.1.0), encoded by 1423823_._3_._peg_._1304 and 1423823_._3_._peg_._786.
- NADPH + H+ + 7-methyl-3-oxo-octanoyl-ACP → NADP + 7-methyl-3-hydroxy-octanoyl-ACP in the cytosol. 7-methyl-3-oxo-octanoyl-ACP:NADP+ oxidoreductase (EC 1.1.1.0), no gene assigned.
- 7-methyl-3-hydroxy-octanoyl-ACP → H2O + 7-methyl-trans-oct-2-enoyl-ACP in the cytosol. 7-methyl-3-hydroxy-octanoyl-ACP hydro-lyase (EC 4.2.1.0), no gene assigned.
- NADH + H+ + 7-methyl-trans-oct-2-enoyl-ACP → NAD + 7-methyl-octanoyl-ACP in the cytosol. 7-methyl-trans-oct-2-enoyl-ACP:NAD+ oxidoreductase (A-specific) (EC 1.3.1.0), encoded by 1423823_._3_._peg_._1298.
- Malonyl-acyl-carrierprotein- + 7-methyl-octanoyl-ACP → CO2 + ACP + 9-methyl-3-oxo-decanoyl-ACP in the cytosol. 7-methyl-octanoyl-ACP:malonyl-[acyl-carrier-protein] C-acyltransferase (decarboxylating) (EC 2.3.1.0), encoded by 1423823_._3_._peg_._1304 and 1423823_._3_._peg_._786.
- NADPH + H+ + 9-methyl-3-oxo-decanoyl-ACP → NADP + 9-methyl-3-hydroxy-decanoyl-ACP in the cytosol. 9-methyl-3-oxo-decanoyl-ACP:NADP+ oxidoreductase (EC 1.1.1.0), no gene assigned.
- 9-methyl-3-hydroxy-decanoyl-ACP → H2O + 9-methyl-trans-dec-2-enoyl-ACP in the cytosol. 9-methyl-3-hydroxy-decanoyl-ACP hydro-lyase (EC 4.2.1.0), no gene assigned.
- NADH + H+ + 9-methyl-trans-dec-2-enoyl-ACP → NAD + 9-methyl-decanoyl-ACP in the cytosol. 9-methyl-trans-dec-2-enoyl-ACP:NAD+ oxidoreductase (A-specific) (EC 1.3.1.0), encoded by 1423823_._3_._peg_._1298.
- Malonyl-acyl-carrierprotein- + 9-methyl-decanoyl-ACP → CO2 + ACP + 11-methyl-3-oxo-dodecanoyl-ACP in the cytosol. 9-methyl-decanoyl-ACP:malonyl-[acyl-carrier-protein] C-acyltransferase (decarboxylating) (EC 2.3.1.0), encoded by 1423823_._3_._peg_._1304 and 1423823_._3_._peg_._786.
- NADPH + H+ + 11-methyl-3-oxo-dodecanoyl-ACP → NADP + 11-methyl-3-hydroxy-dodecanoyl-ACP in the cytosol. 11-methyl-3-oxo-dodecanoyl-ACP:NADP+ oxidoreductase (EC 1.1.1.0), no gene assigned.
- 11-methyl-3-hydroxy-dodecanoyl-ACP → H2O + 11-methyl-trans-dodec-2-enoyl-ACP in the cytosol. 11-methyl-3-hydroxy-dodecanoyl-ACP hydro-lyase (EC 4.2.1.0), no gene assigned.
- NADH + H+ + 11-methyl-trans-dodec-2-enoyl-ACP → NAD + 11-methyl-dodecanoyl-ACP in the cytosol. 11-methyl-trans-dodec-2-enoyl-ACP:NAD+ oxidoreductase (A-specific) (EC 1.3.1.0), encoded by 1423823_._3_._peg_._1298.
- Malonyl-acyl-carrierprotein- + 11-methyl-dodecanoyl-ACP → CO2 + ACP + 13-methyl-3-oxo-tetra-decanoyl-ACP in the cytosol. 11-methyl-dodecanoyl-ACP:malonyl-[acyl-carrier-protein] C-acyltransferase (decarboxylating) (EC 2.3.1.0), encoded by 1423823_._3_._peg_._1304 and 1423823_._3_._peg_._786.
- NADPH + H+ + 13-methyl-3-oxo-tetra-decanoyl-ACP → NADP + 13-methyl-3-hydroxy-tetra-decanoyl-ACP in the cytosol. 13-methyl-3-oxo-tetra-decanoyl-ACP:NADP+ oxidoreductase (EC 1.1.1.0), no gene assigned.
- 13-methyl-3-hydroxy-tetra-decanoyl-ACP → H2O + 13-methyl-trans-tetra-dec-2-enoyl-ACP in the cytosol. 13-methyl-3-hydroxy-tetra-decanoyl-ACP hydro-lyase (EC 4.2.1.0), no gene assigned.
- NADH + H+ + 13-methyl-trans-tetra-dec-2-enoyl-ACP → NAD + 13-methyl-tetra-decanoyl-ACP in the cytosol. 13-methyl-trans-tetra-dec-2-enoyl-ACP:NAD+ oxidoreductase (A-specific) (EC 1.3.1.0), encoded by 1423823_._3_._peg_._1298.
- Malonyl-acyl-carrierprotein- + 13-methyl-tetra-decanoyl-ACP → CO2 + ACP + 15-methyl-3-oxo-hexa-decanoyl-ACP in the cytosol. 13-methyl-tetra-decanoyl-ACP:malonyl-[acyl-carrier-protein] C-acyltransferase (decarboxylating) (EC 2.3.1.0), encoded by 1423823_._3_._peg_._1304 and 1423823_._3_._peg_._786.
- NADPH + H+ + 15-methyl-3-oxo-hexa-decanoyl-ACP → NADP + 15-methyl-3-hydroxy-hexa-decanoyl-ACP in the cytosol. 15-methyl-3-oxo-hexa-decanoyl-ACP:NADP+ oxidoreductase (EC 1.1.1.0), no gene assigned.
- 15-methyl-3-hydroxy-hexa-decanoyl-ACP → H2O + 15-methyl-trans-hexa-dec-2-enoyl-ACP in the cytosol. 15-methyl-3-hydroxy-hexa-decanoyl-ACP hydro-lyase (EC 4.2.1.0), no gene assigned.
- NADH + H+ + 15-methyl-trans-hexa-dec-2-enoyl-ACP → NAD + 15-methyl-hexa-decanoyl-ACP in the cytosol. 15-methyl-trans-hexa-dec-2-enoyl-ACP:NAD+ oxidoreductase (A-specific) (EC 1.3.1.0), encoded by 1423823_._3_._peg_._1298.
- NADPH + H+ + 4-methyl-3-oxo-hexanoyl-ACP → NADP + 4-methyl-3-hydroxy-hexanoyl-ACP in the cytosol. 4-methyl-3-oxo-hexanoyl-ACP:NADP+ oxidoreductase (EC 1.1.1.0), no gene assigned.
- 4-methyl-3-hydroxy-hexanoyl-ACP → H2O + 4-methyl-trans-hex-2-enoyl-ACP in the cytosol. 4-methyl-3-hydroxy-hexanoyl-ACP hydro-lyase (EC 4.2.1.0), no gene assigned.
- NADH + H+ + 4-methyl-trans-hex-2-enoyl-ACP → NAD + 4-methyl-hexanoyl-ACP in the cytosol. 4-methyl-trans-hex-2-enoyl-ACP:NAD+ oxidoreductase (A-specific) (EC 1.3.1.0), encoded by 1423823_._3_._peg_._1298.
- Malonyl-acyl-carrierprotein- + 4-methyl-hexanoyl-ACP → CO2 + ACP + 6-methyl-3-oxo-octanoyl-ACP in the cytosol. 4-methyl-hexanoyl-ACP:malonyl-[acyl-carrier-protein] C-acyltransferase (decarboxylating) (EC 2.3.1.0), encoded by 1423823_._3_._peg_._1304 and 1423823_._3_._peg_._786.
- NADPH + H+ + 6-methyl-3-oxo-octanoyl-ACP → NADP + 6-methyl-3-hydroxy-octanoyl-ACP in the cytosol. 6-methyl-3-oxo-octanoyl-ACP:NADP+ oxidoreductase (EC 1.1.1.0), no gene assigned.
- 6-methyl-3-hydroxy-octanoyl-ACP → H2O + 6-methyl-trans-oct-2-enoyl-ACP in the cytosol. 6-methyl-3-hydroxy-octanoyl-ACP hydro-lyase (EC 4.2.1.0), no gene assigned.
- NADH + H+ + 6-methyl-trans-oct-2-enoyl-ACP → NAD + 6-methyl-octanoyl-ACP in the cytosol. 6-methyl-trans-oct-2-enoyl-ACP:NAD+ oxidoreductase (A-specific) (EC 1.3.1.0), encoded by 1423823_._3_._peg_._1298.